ecModel_batch (SysBioChalmers/EnzymeConstrained_humanModels): Transport reactions (part 12 of 14)
Organism: Homo sapiens
3270 reactions and 357 genes.

- 3-Hydroxy-Tetradecanoyl Carnitine [extracellular] -> 3-Hydroxy-Tetradecanoyl Carnitine [cytosol]. Transport of 3-Hydroxy-Tetradecanoyl Carnitine, no gene assigned.
- 3-Hydroxy-Tetradecanoyl Carnitine [cytosol] -> 3-Hydroxy-Tetradecanoyl Carnitine [extracellular]. Transport of 3-Hydroxy-Tetradecanoyl Carnitine (reversible), no gene assigned.
- 3alpha,7alpha,12alpha-trihydroxy-5beta-cholestanate [cytosol] + ATP [cytosol] + H2O [cytosol] -> ADP [cytosol] + H+ [cytosol] + Pi [cytosol] + 3alpha,7alpha,12alpha-trihydroxy-5beta-cholestanate [extracellular]. Transport of 3Alpha, 7Alpha, 12Alpha-Trihydroxy-5Beta-Cholestanoate, Active Transport, encoded by ABCC3.
- H+ [extracellular] + phenylpyruvate [extracellular] -> H+ [cytosol] + phenylpyruvate [cytosol]. Transport of Phenylpyruvate via Proton Symport, encoded by SLC16A7 or SLC16A3 or SLC16A1.
- H+ [cytosol] + phenylpyruvate [cytosol] -> H+ [extracellular] + phenylpyruvate [extracellular]. Transport of Phenylpyruvate via Proton Symport (reversible), encoded by SLC16A7 or SLC16A3 or SLC16A1.
- H+ [cytosol] + phenylpyruvate [cytosol] -> H+ [mitochondria] + phenylpyruvate [mitochondria]. Transport of Phenylpyruvate via Proton Symport, Mitochondrial (reversible), encoded by MPC1 and MPC2.
- H+ [mitochondria] + phenylpyruvate [mitochondria] -> H+ [cytosol] + phenylpyruvate [cytosol]. Transport of Phenylpyruvate via Proton Symport, Mitochondrial, encoded by MPC1 and MPC2.
- 2-Linoleoylglycerophosphocholine [extracellular] -> 2-Linoleoylglycerophosphocholine [cytosol]. Transport of 2-Linoleoylglycerophosphocholine, Vescicular, no gene assigned.
- ATP + H2O + 2-Linoleoylglycerophosphocholine -> pmet_PCHOL2LINL_HSABCt in the cytosol. Transport of 2-Linoleoylglycerophosphocholine (arm), encoded by ABCB4 or ATP8B1 or ATP8B2 or ABCA1 or ATP10A.
- 9.4162e-05 prot_P21439 [extracellular] + pmet_PCHOL2LINL_HSABCt [cytosol] -> ADP [cytosol] + H+ [cytosol] + Pi [cytosol] + 2-Linoleoylglycerophosphocholine [extracellular]. Transport of 2-Linoleoylglycerophosphocholine (No1), encoded by ABCB4.
- 2.1786e-06 prot_O43520 [extracellular] + pmet_PCHOL2LINL_HSABCt [cytosol] -> ADP [cytosol] + H+ [cytosol] + Pi [cytosol] + 2-Linoleoylglycerophosphocholine [extracellular]. Transport of 2-Linoleoylglycerophosphocholine (No2), encoded by ATP8B1.
- 2.1786e-06 prot_P98198 [extracellular] + pmet_PCHOL2LINL_HSABCt [cytosol] -> ADP [cytosol] + H+ [cytosol] + Pi [cytosol] + 2-Linoleoylglycerophosphocholine [extracellular]. Transport of 2-Linoleoylglycerophosphocholine (No3), encoded by ATP8B2.
- 9.4162e-05 prot_O95477 [extracellular] + pmet_PCHOL2LINL_HSABCt [cytosol] -> ADP [cytosol] + H+ [cytosol] + Pi [cytosol] + 2-Linoleoylglycerophosphocholine [extracellular]. Transport of 2-Linoleoylglycerophosphocholine (No4), encoded by ABCA1.
- 2.1786e-06 prot_O60312 [extracellular] + pmet_PCHOL2LINL_HSABCt [cytosol] -> ADP [cytosol] + H+ [cytosol] + Pi [cytosol] + 2-Linoleoylglycerophosphocholine [extracellular]. Transport of 2-Linoleoylglycerophosphocholine (No5), encoded by ATP10A.
- 2-Oleoylglycerophosphocholine [extracellular] -> 2-Oleoylglycerophosphocholine [cytosol]. Transport of 2-Oleoylglycerophosphocholine, Vescicular, no gene assigned.
- ATP + H2O + 2-Oleoylglycerophosphocholine -> pmet_PCHOL2OLE_HSABCt in the cytosol. Transport of 2-Oleoylglycerophosphocholine (arm), encoded by ABCB4 or ATP8B1 or ATP8B2 or ABCA1 or ATP10A.
- 9.4162e-05 prot_P21439 [extracellular] + pmet_PCHOL2OLE_HSABCt [cytosol] -> ADP [cytosol] + H+ [cytosol] + Pi [cytosol] + 2-Oleoylglycerophosphocholine [extracellular]. Transport of 2-Oleoylglycerophosphocholine (No1), encoded by ABCB4.
- 2.1786e-06 prot_O43520 [extracellular] + pmet_PCHOL2OLE_HSABCt [cytosol] -> ADP [cytosol] + H+ [cytosol] + Pi [cytosol] + 2-Oleoylglycerophosphocholine [extracellular]. Transport of 2-Oleoylglycerophosphocholine (No2), encoded by ATP8B1.
- 2.1786e-06 prot_P98198 [extracellular] + pmet_PCHOL2OLE_HSABCt [cytosol] -> ADP [cytosol] + H+ [cytosol] + Pi [cytosol] + 2-Oleoylglycerophosphocholine [extracellular]. Transport of 2-Oleoylglycerophosphocholine (No3), encoded by ATP8B2.
- 9.4162e-05 prot_O95477 [extracellular] + pmet_PCHOL2OLE_HSABCt [cytosol] -> ADP [cytosol] + H+ [cytosol] + Pi [cytosol] + 2-Oleoylglycerophosphocholine [extracellular]. Transport of 2-Oleoylglycerophosphocholine (No4), encoded by ABCA1.
- 2.1786e-06 prot_O60312 [extracellular] + pmet_PCHOL2OLE_HSABCt [cytosol] -> ADP [cytosol] + H+ [cytosol] + Pi [cytosol] + 2-Oleoylglycerophosphocholine [extracellular]. Transport of 2-Oleoylglycerophosphocholine (No5), encoded by ATP10A.
- 2-Stearoylglycerophosphocholine [extracellular] -> 2-Stearoylglycerophosphocholine [cytosol]. Transport of 2-Stearoylglycerophosphocholine, Vescicular, no gene assigned.
- ATP + H2O + 2-Stearoylglycerophosphocholine -> pmet_PCHOL2STE_HSABCt in the cytosol. Transport of 2-Stearoylglycerophosphocholine (arm), encoded by ABCB4 or ATP8B1 or ATP8B2 or ABCA1 or ATP10A.
- 9.4162e-05 prot_P21439 [extracellular] + pmet_PCHOL2STE_HSABCt [cytosol] -> ADP [cytosol] + H+ [cytosol] + Pi [cytosol] + 2-Stearoylglycerophosphocholine [extracellular]. Transport of 2-Stearoylglycerophosphocholine (No1), encoded by ABCB4.
- 2.1786e-06 prot_O43520 [extracellular] + pmet_PCHOL2STE_HSABCt [cytosol] -> ADP [cytosol] + H+ [cytosol] + Pi [cytosol] + 2-Stearoylglycerophosphocholine [extracellular]. Transport of 2-Stearoylglycerophosphocholine (No2), encoded by ATP8B1.
- 2.1786e-06 prot_P98198 [extracellular] + pmet_PCHOL2STE_HSABCt [cytosol] -> ADP [cytosol] + H+ [cytosol] + Pi [cytosol] + 2-Stearoylglycerophosphocholine [extracellular]. Transport of 2-Stearoylglycerophosphocholine (No3), encoded by ATP8B2.
- 9.4162e-05 prot_O95477 [extracellular] + pmet_PCHOL2STE_HSABCt [cytosol] -> ADP [cytosol] + H+ [cytosol] + Pi [cytosol] + 2-Stearoylglycerophosphocholine [extracellular]. Transport of 2-Stearoylglycerophosphocholine (No4), encoded by ABCA1.
- 2.1786e-06 prot_O60312 [extracellular] + pmet_PCHOL2STE_HSABCt [cytosol] -> ADP [cytosol] + H+ [cytosol] + Pi [cytosol] + 2-Stearoylglycerophosphocholine [extracellular]. Transport of 2-Stearoylglycerophosphocholine (No5), encoded by ATP10A.
- 1-Arachidonoyl-Glycero-3-Phosphocholine [extracellular] -> 1-Arachidonoyl-Glycero-3-Phosphocholine [cytosol]. Transport of 1-Arachidonoyl-Glycero-3-Phosphocholine, Vescicular, no gene assigned.
- ATP + H2O + 1-Arachidonoyl-Glycero-3-Phosphocholine -> pmet_PCHOLAR_HSABCt in the cytosol. Transport of 1-Arachidonoyl-Glycero-3-Phosphocholine (arm), encoded by ABCB4 or ATP8B1 or ATP8B2 or ABCA1 or ATP10A.
- 9.4162e-05 prot_P21439 [extracellular] + pmet_PCHOLAR_HSABCt [cytosol] -> ADP [cytosol] + H+ [cytosol] + Pi [cytosol] + 1-Arachidonoyl-Glycero-3-Phosphocholine [extracellular]. Transport of 1-Arachidonoyl-Glycero-3-Phosphocholine (No1), encoded by ABCB4.
- 2.1786e-06 prot_O43520 [extracellular] + pmet_PCHOLAR_HSABCt [cytosol] -> ADP [cytosol] + H+ [cytosol] + Pi [cytosol] + 1-Arachidonoyl-Glycero-3-Phosphocholine [extracellular]. Transport of 1-Arachidonoyl-Glycero-3-Phosphocholine (No2), encoded by ATP8B1.
- 2.1786e-06 prot_P98198 [extracellular] + pmet_PCHOLAR_HSABCt [cytosol] -> ADP [cytosol] + H+ [cytosol] + Pi [cytosol] + 1-Arachidonoyl-Glycero-3-Phosphocholine [extracellular]. Transport of 1-Arachidonoyl-Glycero-3-Phosphocholine (No3), encoded by ATP8B2.
- 9.4162e-05 prot_O95477 [extracellular] + pmet_PCHOLAR_HSABCt [cytosol] -> ADP [cytosol] + H+ [cytosol] + Pi [cytosol] + 1-Arachidonoyl-Glycero-3-Phosphocholine [extracellular]. Transport of 1-Arachidonoyl-Glycero-3-Phosphocholine (No4), encoded by ABCA1.
- 2.1786e-06 prot_O60312 [extracellular] + pmet_PCHOLAR_HSABCt [cytosol] -> ADP [cytosol] + H+ [cytosol] + Pi [cytosol] + 1-Arachidonoyl-Glycero-3-Phosphocholine [extracellular]. Transport of 1-Arachidonoyl-Glycero-3-Phosphocholine (No5), encoded by ATP10A.
- 1-Docosahexaenoylglycerophosphocholine [extracellular] -> 1-Docosahexaenoylglycerophosphocholine [cytosol]. Transport of 1-Docosahexaenoylglycerophosphocholine, Vescicular, no gene assigned.
- ATP + H2O + 1-Docosahexaenoylglycerophosphocholine -> pmet_PCHOLDOC_HSABCt in the cytosol. Transport of 1-Docosahexaenoylglycerophosphocholine (arm), encoded by ABCB4 or ATP8B1 or ATP8B2 or ABCA1 or ATP10A.
- 9.4162e-05 prot_P21439 [extracellular] + pmet_PCHOLDOC_HSABCt [cytosol] -> ADP [cytosol] + H+ [cytosol] + Pi [cytosol] + 1-Docosahexaenoylglycerophosphocholine [extracellular]. Transport of 1-Docosahexaenoylglycerophosphocholine (No1), encoded by ABCB4.
- 2.1786e-06 prot_O43520 [extracellular] + pmet_PCHOLDOC_HSABCt [cytosol] -> ADP [cytosol] + H+ [cytosol] + Pi [cytosol] + 1-Docosahexaenoylglycerophosphocholine [extracellular]. Transport of 1-Docosahexaenoylglycerophosphocholine (No2), encoded by ATP8B1.
- 2.1786e-06 prot_P98198 [extracellular] + pmet_PCHOLDOC_HSABCt [cytosol] -> ADP [cytosol] + H+ [cytosol] + Pi [cytosol] + 1-Docosahexaenoylglycerophosphocholine [extracellular]. Transport of 1-Docosahexaenoylglycerophosphocholine (No3), encoded by ATP8B2.
- 9.4162e-05 prot_O95477 [extracellular] + pmet_PCHOLDOC_HSABCt [cytosol] -> ADP [cytosol] + H+ [cytosol] + Pi [cytosol] + 1-Docosahexaenoylglycerophosphocholine [extracellular]. Transport of 1-Docosahexaenoylglycerophosphocholine (No4), encoded by ABCA1.
- 2.1786e-06 prot_O60312 [extracellular] + pmet_PCHOLDOC_HSABCt [cytosol] -> ADP [cytosol] + H+ [cytosol] + Pi [cytosol] + 1-Docosahexaenoylglycerophosphocholine [extracellular]. Transport of 1-Docosahexaenoylglycerophosphocholine (No5), encoded by ATP10A.
- 1-Eicosadienoylglycerophosphocholine (Delta 11,14) [extracellular] -> 1-Eicosadienoylglycerophosphocholine (Delta 11,14) [cytosol]. Transport of 1-Eicosadienoylglycerophosphocholine (Delta 11, 14), Vescicular, no gene assigned.
- ATP + H2O + 1-Eicosadienoylglycerophosphocholine (Delta 11,14) -> pmet_PCHOLEIC_HSABCt in the cytosol. Transport of 1-Eicosadienoylglycerophosphocholine (Delta 11, 14) (arm), encoded by ABCB4 or ATP8B1 or ATP8B2 or ABCA1 or ATP10A.
- 9.4162e-05 prot_P21439 [extracellular] + pmet_PCHOLEIC_HSABCt [cytosol] -> ADP [cytosol] + H+ [cytosol] + Pi [cytosol] + 1-Eicosadienoylglycerophosphocholine (Delta 11,14) [extracellular]. Transport of 1-Eicosadienoylglycerophosphocholine (Delta 11, 14) (No1), encoded by ABCB4.
- 2.1786e-06 prot_O43520 [extracellular] + pmet_PCHOLEIC_HSABCt [cytosol] -> ADP [cytosol] + H+ [cytosol] + Pi [cytosol] + 1-Eicosadienoylglycerophosphocholine (Delta 11,14) [extracellular]. Transport of 1-Eicosadienoylglycerophosphocholine (Delta 11, 14) (No2), encoded by ATP8B1.
- 2.1786e-06 prot_P98198 [extracellular] + pmet_PCHOLEIC_HSABCt [cytosol] -> ADP [cytosol] + H+ [cytosol] + Pi [cytosol] + 1-Eicosadienoylglycerophosphocholine (Delta 11,14) [extracellular]. Transport of 1-Eicosadienoylglycerophosphocholine (Delta 11, 14) (No3), encoded by ATP8B2.
- 9.4162e-05 prot_O95477 [extracellular] + pmet_PCHOLEIC_HSABCt [cytosol] -> ADP [cytosol] + H+ [cytosol] + Pi [cytosol] + 1-Eicosadienoylglycerophosphocholine (Delta 11,14) [extracellular]. Transport of 1-Eicosadienoylglycerophosphocholine (Delta 11, 14) (No4), encoded by ABCA1.
- 2.1786e-06 prot_O60312 [extracellular] + pmet_PCHOLEIC_HSABCt [cytosol] -> ADP [cytosol] + H+ [cytosol] + Pi [cytosol] + 1-Eicosadienoylglycerophosphocholine (Delta 11,14) [extracellular]. Transport of 1-Eicosadienoylglycerophosphocholine (Delta 11, 14) (No5), encoded by ATP10A.
- 1-Eicosatrienoylglycerophosphocholine (Delta 11, 14, 17) [extracellular] -> 1-Eicosatrienoylglycerophosphocholine (Delta 11, 14, 17) [cytosol]. Transport of 1-Eicosatrienoylglycerophosphocholine (Delta 11, 14, 17), Vescicular, no gene assigned.
- ATP + H2O + 1-Eicosatrienoylglycerophosphocholine (Delta 11, 14, 17) -> pmet_PCHOLET_HSABCt in the cytosol. Transport of 1-Eicosatrienoylglycerophosphocholine (Delta 11, 14, 17) (arm), encoded by ABCB4 or ATP8B1 or ATP8B2 or ABCA1 or ATP10A.
- 9.4162e-05 prot_P21439 [extracellular] + pmet_PCHOLET_HSABCt [cytosol] -> ADP [cytosol] + H+ [cytosol] + Pi [cytosol] + 1-Eicosatrienoylglycerophosphocholine (Delta 11, 14, 17) [extracellular]. Transport of 1-Eicosatrienoylglycerophosphocholine (Delta 11, 14, 17) (No1), encoded by ABCB4.
- 2.1786e-06 prot_O43520 [extracellular] + pmet_PCHOLET_HSABCt [cytosol] -> ADP [cytosol] + H+ [cytosol] + Pi [cytosol] + 1-Eicosatrienoylglycerophosphocholine (Delta 11, 14, 17) [extracellular]. Transport of 1-Eicosatrienoylglycerophosphocholine (Delta 11, 14, 17) (No2), encoded by ATP8B1.
- 2.1786e-06 prot_P98198 [extracellular] + pmet_PCHOLET_HSABCt [cytosol] -> ADP [cytosol] + H+ [cytosol] + Pi [cytosol] + 1-Eicosatrienoylglycerophosphocholine (Delta 11, 14, 17) [extracellular]. Transport of 1-Eicosatrienoylglycerophosphocholine (Delta 11, 14, 17) (No3), encoded by ATP8B2.
- 9.4162e-05 prot_O95477 [extracellular] + pmet_PCHOLET_HSABCt [cytosol] -> ADP [cytosol] + H+ [cytosol] + Pi [cytosol] + 1-Eicosatrienoylglycerophosphocholine (Delta 11, 14, 17) [extracellular]. Transport of 1-Eicosatrienoylglycerophosphocholine (Delta 11, 14, 17) (No4), encoded by ABCA1.
- 2.1786e-06 prot_O60312 [extracellular] + pmet_PCHOLET_HSABCt [cytosol] -> ADP [cytosol] + H+ [cytosol] + Pi [cytosol] + 1-Eicosatrienoylglycerophosphocholine (Delta 11, 14, 17) [extracellular]. Transport of 1-Eicosatrienoylglycerophosphocholine (Delta 11, 14, 17) (No5), encoded by ATP10A.
- 1-Heptadecanoylglycerophosphocholine [extracellular] -> 1-Heptadecanoylglycerophosphocholine [cytosol]. Transport of 1-Heptadecanoylglycerophosphocholine, Vescicular, no gene assigned.
- ATP + H2O + 1-Heptadecanoylglycerophosphocholine -> pmet_PCHOLHEP_HSABCt in the cytosol. Transport of 1-Heptadecanoylglycerophosphocholine (arm), encoded by ABCB4 or ATP8B1 or ATP8B2 or ABCA1 or ATP10A.
- 9.4162e-05 prot_P21439 [extracellular] + pmet_PCHOLHEP_HSABCt [cytosol] -> ADP [cytosol] + H+ [cytosol] + Pi [cytosol] + 1-Heptadecanoylglycerophosphocholine [extracellular]. Transport of 1-Heptadecanoylglycerophosphocholine (No1), encoded by ABCB4.
- 2.1786e-06 prot_O43520 [extracellular] + pmet_PCHOLHEP_HSABCt [cytosol] -> ADP [cytosol] + H+ [cytosol] + Pi [cytosol] + 1-Heptadecanoylglycerophosphocholine [extracellular]. Transport of 1-Heptadecanoylglycerophosphocholine (No2), encoded by ATP8B1.
- 2.1786e-06 prot_P98198 [extracellular] + pmet_PCHOLHEP_HSABCt [cytosol] -> ADP [cytosol] + H+ [cytosol] + Pi [cytosol] + 1-Heptadecanoylglycerophosphocholine [extracellular]. Transport of 1-Heptadecanoylglycerophosphocholine (No3), encoded by ATP8B2.
- 9.4162e-05 prot_O95477 [extracellular] + pmet_PCHOLHEP_HSABCt [cytosol] -> ADP [cytosol] + H+ [cytosol] + Pi [cytosol] + 1-Heptadecanoylglycerophosphocholine [extracellular]. Transport of 1-Heptadecanoylglycerophosphocholine (No4), encoded by ABCA1.
- 2.1786e-06 prot_O60312 [extracellular] + pmet_PCHOLHEP_HSABCt [cytosol] -> ADP [cytosol] + H+ [cytosol] + Pi [cytosol] + 1-Heptadecanoylglycerophosphocholine [extracellular]. Transport of 1-Heptadecanoylglycerophosphocholine (No5), encoded by ATP10A.
- 1-Linoleoylglycerophosphocholine (Delta 9,12) [extracellular] -> 1-Linoleoylglycerophosphocholine (Delta 9,12) [cytosol]. Transport of 1-Linoleoylglycerophosphocholine (Delta 9, 12), Vescicular (EC 3.6.3.44, 3.6.3.1), no gene assigned.
- ATP + H2O + 1-Linoleoylglycerophosphocholine (Delta 9,12) -> pmet_PCHOLLINL_HSABCt in the cytosol. Transport of 1-Linoleoylglycerophosphocholine (Delta 9, 12) (arm), encoded by ABCB4 or ATP8B1 or ATP8B2 or ABCA1 or ATP10A.
- 9.4162e-05 prot_P21439 [extracellular] + pmet_PCHOLLINL_HSABCt [cytosol] -> ADP [cytosol] + H+ [cytosol] + Pi [cytosol] + 1-Linoleoylglycerophosphocholine (Delta 9,12) [extracellular]. Transport of 1-Linoleoylglycerophosphocholine (Delta 9, 12) (No1), encoded by ABCB4.
- 2.1786e-06 prot_O43520 [extracellular] + pmet_PCHOLLINL_HSABCt [cytosol] -> ADP [cytosol] + H+ [cytosol] + Pi [cytosol] + 1-Linoleoylglycerophosphocholine (Delta 9,12) [extracellular]. Transport of 1-Linoleoylglycerophosphocholine (Delta 9, 12) (No2), encoded by ATP8B1.
- 2.1786e-06 prot_P98198 [extracellular] + pmet_PCHOLLINL_HSABCt [cytosol] -> ADP [cytosol] + H+ [cytosol] + Pi [cytosol] + 1-Linoleoylglycerophosphocholine (Delta 9,12) [extracellular]. Transport of 1-Linoleoylglycerophosphocholine (Delta 9, 12) (No3), encoded by ATP8B2.
- 9.4162e-05 prot_O95477 [extracellular] + pmet_PCHOLLINL_HSABCt [cytosol] -> ADP [cytosol] + H+ [cytosol] + Pi [cytosol] + 1-Linoleoylglycerophosphocholine (Delta 9,12) [extracellular]. Transport of 1-Linoleoylglycerophosphocholine (Delta 9, 12) (No4), encoded by ABCA1.
- 2.1786e-06 prot_O60312 [extracellular] + pmet_PCHOLLINL_HSABCt [cytosol] -> ADP [cytosol] + H+ [cytosol] + Pi [cytosol] + 1-Linoleoylglycerophosphocholine (Delta 9,12) [extracellular]. Transport of 1-Linoleoylglycerophosphocholine (Delta 9, 12) (No5), encoded by ATP10A.
- 1-Myristoylglycerophosphocholine [extracellular] -> 1-Myristoylglycerophosphocholine [cytosol]. Transport of 1-Myristoylglycerophosphocholine, Vescicular, no gene assigned.
- ATP + H2O + 1-Myristoylglycerophosphocholine -> pmet_PCHOLMYR_HsABCt in the cytosol. Transport of 1-Myristoylglycerophosphocholine (arm), encoded by ABCB4 or ATP8B1 or ATP8B2 or ABCA1 or ATP10A.
- 9.4162e-05 prot_P21439 [extracellular] + pmet_PCHOLMYR_HsABCt [cytosol] -> ADP [cytosol] + H+ [cytosol] + Pi [cytosol] + 1-Myristoylglycerophosphocholine [extracellular]. Transport of 1-Myristoylglycerophosphocholine (No1), encoded by ABCB4.
- 2.1786e-06 prot_O43520 [extracellular] + pmet_PCHOLMYR_HsABCt [cytosol] -> ADP [cytosol] + H+ [cytosol] + Pi [cytosol] + 1-Myristoylglycerophosphocholine [extracellular]. Transport of 1-Myristoylglycerophosphocholine (No2), encoded by ATP8B1.
- 2.1786e-06 prot_P98198 [extracellular] + pmet_PCHOLMYR_HsABCt [cytosol] -> ADP [cytosol] + H+ [cytosol] + Pi [cytosol] + 1-Myristoylglycerophosphocholine [extracellular]. Transport of 1-Myristoylglycerophosphocholine (No3), encoded by ATP8B2.
- 9.4162e-05 prot_O95477 [extracellular] + pmet_PCHOLMYR_HsABCt [cytosol] -> ADP [cytosol] + H+ [cytosol] + Pi [cytosol] + 1-Myristoylglycerophosphocholine [extracellular]. Transport of 1-Myristoylglycerophosphocholine (No4), encoded by ABCA1.
- 2.1786e-06 prot_O60312 [extracellular] + pmet_PCHOLMYR_HsABCt [cytosol] -> ADP [cytosol] + H+ [cytosol] + Pi [cytosol] + 1-Myristoylglycerophosphocholine [extracellular]. Transport of 1-Myristoylglycerophosphocholine (No5), encoded by ATP10A.
- 1-Pentadecanoylglycerophosphocholine, Sn1-Lpc (15:0) [extracellular] -> 1-Pentadecanoylglycerophosphocholine, Sn1-Lpc (15:0) [cytosol]. Transport of 1-Pentadecanoylglycerophosphocholine, Sn1-Lpc (15:0), Vescicular, no gene assigned.
- ATP + H2O + 1-Pentadecanoylglycerophosphocholine, Sn1-Lpc (15:0) -> pmet_PCHOLN15_HSABCt in the cytosol. Transport of 1-Pentadecanoylglycerophosphocholine, Sn1-Lpc (15:0) (arm), encoded by ABCB4 or ATP8B1 or ATP8B2 or ABCA1 or ATP10A.
- 9.4162e-05 prot_P21439 [extracellular] + pmet_PCHOLN15_HSABCt [cytosol] -> ADP [cytosol] + H+ [cytosol] + Pi [cytosol] + 1-Pentadecanoylglycerophosphocholine, Sn1-Lpc (15:0) [extracellular]. Transport of 1-Pentadecanoylglycerophosphocholine, Sn1-Lpc (15:0) (No1), encoded by ABCB4.
- 2.1786e-06 prot_O43520 [extracellular] + pmet_PCHOLN15_HSABCt [cytosol] -> ADP [cytosol] + H+ [cytosol] + Pi [cytosol] + 1-Pentadecanoylglycerophosphocholine, Sn1-Lpc (15:0) [extracellular]. Transport of 1-Pentadecanoylglycerophosphocholine, Sn1-Lpc (15:0) (No2), encoded by ATP8B1.
- 2.1786e-06 prot_P98198 [extracellular] + pmet_PCHOLN15_HSABCt [cytosol] -> ADP [cytosol] + H+ [cytosol] + Pi [cytosol] + 1-Pentadecanoylglycerophosphocholine, Sn1-Lpc (15:0) [extracellular]. Transport of 1-Pentadecanoylglycerophosphocholine, Sn1-Lpc (15:0) (No3), encoded by ATP8B2.
- 9.4162e-05 prot_O95477 [extracellular] + pmet_PCHOLN15_HSABCt [cytosol] -> ADP [cytosol] + H+ [cytosol] + Pi [cytosol] + 1-Pentadecanoylglycerophosphocholine, Sn1-Lpc (15:0) [extracellular]. Transport of 1-Pentadecanoylglycerophosphocholine, Sn1-Lpc (15:0) (No4), encoded by ABCA1.
- 2.1786e-06 prot_O60312 [extracellular] + pmet_PCHOLN15_HSABCt [cytosol] -> ADP [cytosol] + H+ [cytosol] + Pi [cytosol] + 1-Pentadecanoylglycerophosphocholine, Sn1-Lpc (15:0) [extracellular]. Transport of 1-Pentadecanoylglycerophosphocholine, Sn1-Lpc (15:0) (No5), encoded by ATP10A.
- 1-Octadeca-Trienoylglycerophosphocholine, Sn1-Lpc (18:3, Delta 9, 12, 15) [extracellular] -> 1-Octadeca-Trienoylglycerophosphocholine, Sn1-Lpc (18:3, Delta 9, 12, 15) [cytosol]. Transport of 1-Octadeca-Trienoylglycerophosphocholine, Sn1-Lpc (18:3, Delta 9, 12, 15), Vescicular, no gene assigned.
- ATP + H2O + 1-Octadeca-Trienoylglycerophosphocholine, Sn1-Lpc (18:3, Delta 9, 12, 15) -> pmet_PCHOLN183_HSABCt in the cytosol. Transport of 1-Octadeca-Trienoylglycerophosphocholine, Sn1-Lpc (18:3, Delta 9, 12, 15) (arm), encoded by ABCB4 or ATP8B1 or ATP8B2 or ABCA1 or ATP10A.
- 9.4162e-05 prot_P21439 [extracellular] + pmet_PCHOLN183_HSABCt [cytosol] -> ADP [cytosol] + H+ [cytosol] + Pi [cytosol] + 1-Octadeca-Trienoylglycerophosphocholine, Sn1-Lpc (18:3, Delta 9, 12, 15) [extracellular]. Transport of 1-Octadeca-Trienoylglycerophosphocholine, Sn1-Lpc (18:3, Delta 9, 12, 15) (No1), encoded by ABCB4.
- 2.1786e-06 prot_O43520 [extracellular] + pmet_PCHOLN183_HSABCt [cytosol] -> ADP [cytosol] + H+ [cytosol] + Pi [cytosol] + 1-Octadeca-Trienoylglycerophosphocholine, Sn1-Lpc (18:3, Delta 9, 12, 15) [extracellular]. Transport of 1-Octadeca-Trienoylglycerophosphocholine, Sn1-Lpc (18:3, Delta 9, 12, 15) (No2), encoded by ATP8B1.
- 2.1786e-06 prot_P98198 [extracellular] + pmet_PCHOLN183_HSABCt [cytosol] -> ADP [cytosol] + H+ [cytosol] + Pi [cytosol] + 1-Octadeca-Trienoylglycerophosphocholine, Sn1-Lpc (18:3, Delta 9, 12, 15) [extracellular]. Transport of 1-Octadeca-Trienoylglycerophosphocholine, Sn1-Lpc (18:3, Delta 9, 12, 15) (No3), encoded by ATP8B2.
- 9.4162e-05 prot_O95477 [extracellular] + pmet_PCHOLN183_HSABCt [cytosol] -> ADP [cytosol] + H+ [cytosol] + Pi [cytosol] + 1-Octadeca-Trienoylglycerophosphocholine, Sn1-Lpc (18:3, Delta 9, 12, 15) [extracellular]. Transport of 1-Octadeca-Trienoylglycerophosphocholine, Sn1-Lpc (18:3, Delta 9, 12, 15) (No4), encoded by ABCA1.
- 2.1786e-06 prot_O60312 [extracellular] + pmet_PCHOLN183_HSABCt [cytosol] -> ADP [cytosol] + H+ [cytosol] + Pi [cytosol] + 1-Octadeca-Trienoylglycerophosphocholine, Sn1-Lpc (18:3, Delta 9, 12, 15) [extracellular]. Transport of 1-Octadeca-Trienoylglycerophosphocholine, Sn1-Lpc (18:3, Delta 9, 12, 15) (No5), encoded by ATP10A.
- 1-Octadeca-Trienoylglycerophosphocholine, Sn1-Lpc (18:3, Delta 6, 9, 12) [extracellular] -> 1-Octadeca-Trienoylglycerophosphocholine, Sn1-Lpc (18:3, Delta 6, 9, 12) [cytosol]. Transport of 1-Octadeca-Trienoylglycerophosphocholine, Sn1-Lpc (18:3, Delta 6, 9, 12), Vescicular, no gene assigned.
- ATP + H2O + 1-Octadeca-Trienoylglycerophosphocholine, Sn1-Lpc (18:3, Delta 6, 9, 12) -> pmet_PCHOLN1836_HSABCt in the cytosol. Transport of 1-Octadeca-Trienoylglycerophosphocholine, Sn1-Lpc (18:3, Delta 6, 9, 12) (arm), encoded by ABCB4 or ATP8B1 or ATP8B2 or ABCA1 or ATP10A.
- 9.4162e-05 prot_P21439 [extracellular] + pmet_PCHOLN1836_HSABCt [cytosol] -> ADP [cytosol] + H+ [cytosol] + Pi [cytosol] + 1-Octadeca-Trienoylglycerophosphocholine, Sn1-Lpc (18:3, Delta 6, 9, 12) [extracellular]. Transport of 1-Octadeca-Trienoylglycerophosphocholine, Sn1-Lpc (18:3, Delta 6, 9, 12) (No1), encoded by ABCB4.
- 2.1786e-06 prot_O43520 [extracellular] + pmet_PCHOLN1836_HSABCt [cytosol] -> ADP [cytosol] + H+ [cytosol] + Pi [cytosol] + 1-Octadeca-Trienoylglycerophosphocholine, Sn1-Lpc (18:3, Delta 6, 9, 12) [extracellular]. Transport of 1-Octadeca-Trienoylglycerophosphocholine, Sn1-Lpc (18:3, Delta 6, 9, 12) (No2), encoded by ATP8B1.
- 2.1786e-06 prot_P98198 [extracellular] + pmet_PCHOLN1836_HSABCt [cytosol] -> ADP [cytosol] + H+ [cytosol] + Pi [cytosol] + 1-Octadeca-Trienoylglycerophosphocholine, Sn1-Lpc (18:3, Delta 6, 9, 12) [extracellular]. Transport of 1-Octadeca-Trienoylglycerophosphocholine, Sn1-Lpc (18:3, Delta 6, 9, 12) (No3), encoded by ATP8B2.
- 9.4162e-05 prot_O95477 [extracellular] + pmet_PCHOLN1836_HSABCt [cytosol] -> ADP [cytosol] + H+ [cytosol] + Pi [cytosol] + 1-Octadeca-Trienoylglycerophosphocholine, Sn1-Lpc (18:3, Delta 6, 9, 12) [extracellular]. Transport of 1-Octadeca-Trienoylglycerophosphocholine, Sn1-Lpc (18:3, Delta 6, 9, 12) (No4), encoded by ABCA1.
- 2.1786e-06 prot_O60312 [extracellular] + pmet_PCHOLN1836_HSABCt [cytosol] -> ADP [cytosol] + H+ [cytosol] + Pi [cytosol] + 1-Octadeca-Trienoylglycerophosphocholine, Sn1-Lpc (18:3, Delta 6, 9, 12) [extracellular]. Transport of 1-Octadeca-Trienoylglycerophosphocholine, Sn1-Lpc (18:3, Delta 6, 9, 12) (No5), encoded by ATP10A.
- 1-Nonadecanoylglycerophosphocholine, Sn1-Lpc (19:0) [extracellular] -> 1-Nonadecanoylglycerophosphocholine, Sn1-Lpc (19:0) [cytosol]. Transport of 1-NoNADecanoylglycerophosphocholine, Sn1-Lpc (19:0), Vescicular (EC 3.6.3.44, 3.6.3.1), no gene assigned.
- ATP + H2O + 1-Nonadecanoylglycerophosphocholine, Sn1-Lpc (19:0) -> pmet_PCHOLN19_HSABCt in the cytosol. Transport of 1-NoNADecanoylglycerophosphocholine, Sn1-Lpc (19:0) (arm), encoded by ABCB4 or ATP8B1 or ATP8B2 or ABCA1 or ATP10A.
- 9.4162e-05 prot_P21439 [extracellular] + pmet_PCHOLN19_HSABCt [cytosol] -> ADP [cytosol] + H+ [cytosol] + Pi [cytosol] + 1-Nonadecanoylglycerophosphocholine, Sn1-Lpc (19:0) [extracellular]. Transport of 1-NoNADecanoylglycerophosphocholine, Sn1-Lpc (19:0) (No1), encoded by ABCB4.
- 2.1786e-06 prot_O43520 [extracellular] + pmet_PCHOLN19_HSABCt [cytosol] -> ADP [cytosol] + H+ [cytosol] + Pi [cytosol] + 1-Nonadecanoylglycerophosphocholine, Sn1-Lpc (19:0) [extracellular]. Transport of 1-NoNADecanoylglycerophosphocholine, Sn1-Lpc (19:0) (No2), encoded by ATP8B1.
- 2.1786e-06 prot_P98198 [extracellular] + pmet_PCHOLN19_HSABCt [cytosol] -> ADP [cytosol] + H+ [cytosol] + Pi [cytosol] + 1-Nonadecanoylglycerophosphocholine, Sn1-Lpc (19:0) [extracellular]. Transport of 1-NoNADecanoylglycerophosphocholine, Sn1-Lpc (19:0) (No3), encoded by ATP8B2.
- 9.4162e-05 prot_O95477 [extracellular] + pmet_PCHOLN19_HSABCt [cytosol] -> ADP [cytosol] + H+ [cytosol] + Pi [cytosol] + 1-Nonadecanoylglycerophosphocholine, Sn1-Lpc (19:0) [extracellular]. Transport of 1-NoNADecanoylglycerophosphocholine, Sn1-Lpc (19:0) (No4), encoded by ABCA1.
- 2.1786e-06 prot_O60312 [extracellular] + pmet_PCHOLN19_HSABCt [cytosol] -> ADP [cytosol] + H+ [cytosol] + Pi [cytosol] + 1-Nonadecanoylglycerophosphocholine, Sn1-Lpc (19:0) [extracellular]. Transport of 1-NoNADecanoylglycerophosphocholine, Sn1-Lpc (19:0) (No5), encoded by ATP10A.
- 1-Eicosenoylglycerophosphocholine (Delta 11) ,Sn1-Lpc (20:1) [extracellular] -> 1-Eicosenoylglycerophosphocholine (Delta 11) ,Sn1-Lpc (20:1) [cytosol]. Transport of 1-Eicosenoylglycerophosphocholine (Delta 11) , Sn1-Lpc (20:1), Vescicular (EC 3.6.3.44, 3.6.3.1), no gene assigned.
- ATP + H2O + 1-Eicosenoylglycerophosphocholine (Delta 11) ,Sn1-Lpc (20:1) -> pmet_PCHOLN201_HSABCt in the cytosol. Transport of 1-Eicosenoylglycerophosphocholine (Delta 11) , Sn1-Lpc (20:1) (arm), encoded by ABCB4 or ATP8B1 or ATP8B2 or ABCA1 or ATP10A.
- 9.4162e-05 prot_P21439 [extracellular] + pmet_PCHOLN201_HSABCt [cytosol] -> ADP [cytosol] + H+ [cytosol] + Pi [cytosol] + 1-Eicosenoylglycerophosphocholine (Delta 11) ,Sn1-Lpc (20:1) [extracellular]. Transport of 1-Eicosenoylglycerophosphocholine (Delta 11) , Sn1-Lpc (20:1) (No1), encoded by ABCB4.
- 2.1786e-06 prot_O43520 [extracellular] + pmet_PCHOLN201_HSABCt [cytosol] -> ADP [cytosol] + H+ [cytosol] + Pi [cytosol] + 1-Eicosenoylglycerophosphocholine (Delta 11) ,Sn1-Lpc (20:1) [extracellular]. Transport of 1-Eicosenoylglycerophosphocholine (Delta 11) , Sn1-Lpc (20:1) (No2), encoded by ATP8B1.
- 2.1786e-06 prot_P98198 [extracellular] + pmet_PCHOLN201_HSABCt [cytosol] -> ADP [cytosol] + H+ [cytosol] + Pi [cytosol] + 1-Eicosenoylglycerophosphocholine (Delta 11) ,Sn1-Lpc (20:1) [extracellular]. Transport of 1-Eicosenoylglycerophosphocholine (Delta 11) , Sn1-Lpc (20:1) (No3), encoded by ATP8B2.
- 9.4162e-05 prot_O95477 [extracellular] + pmet_PCHOLN201_HSABCt [cytosol] -> ADP [cytosol] + H+ [cytosol] + Pi [cytosol] + 1-Eicosenoylglycerophosphocholine (Delta 11) ,Sn1-Lpc (20:1) [extracellular]. Transport of 1-Eicosenoylglycerophosphocholine (Delta 11) , Sn1-Lpc (20:1) (No4), encoded by ABCA1.
- 2.1786e-06 prot_O60312 [extracellular] + pmet_PCHOLN201_HSABCt [cytosol] -> ADP [cytosol] + H+ [cytosol] + Pi [cytosol] + 1-Eicosenoylglycerophosphocholine (Delta 11) ,Sn1-Lpc (20:1) [extracellular]. Transport of 1-Eicosenoylglycerophosphocholine (Delta 11) , Sn1-Lpc (20:1) (No5), encoded by ATP10A.
- 1-Dihomo-Linolenoylglycerophosphocholine (20:3, Delta 8, 11, 14), Lysopc A C20:3 [extracellular] -> 1-Dihomo-Linolenoylglycerophosphocholine (20:3, Delta 8, 11, 14), Lysopc A C20:3 [cytosol]. Transport of 1-Dihomo-Linolenoylglycerophosphocholine (20:3, Delta 8, 11, 14), Lysopc A C20:3, Vescicular (EC 3.6.3.44, 3.6.3.1), no gene assigned.
- ATP + H2O + 1-Dihomo-Linolenoylglycerophosphocholine (20:3, Delta 8, 11, 14), Lysopc A C20:3 -> pmet_PCHOLN203_HSABCt in the cytosol. Transport of 1-Dihomo-Linolenoylglycerophosphocholine (20:3, Delta 8, 11, 14), Lysopc A C20:3 (arm), encoded by ABCB4 or ATP8B1 or ATP8B2 or ABCA1 or ATP10A.
- 9.4162e-05 prot_P21439 [extracellular] + pmet_PCHOLN203_HSABCt [cytosol] -> ADP [cytosol] + H+ [cytosol] + Pi [cytosol] + 1-Dihomo-Linolenoylglycerophosphocholine (20:3, Delta 8, 11, 14), Lysopc A C20:3 [extracellular]. Transport of 1-Dihomo-Linolenoylglycerophosphocholine (20:3, Delta 8, 11, 14), Lysopc A C20:3 (No1), encoded by ABCB4.
- 2.1786e-06 prot_O43520 [extracellular] + pmet_PCHOLN203_HSABCt [cytosol] -> ADP [cytosol] + H+ [cytosol] + Pi [cytosol] + 1-Dihomo-Linolenoylglycerophosphocholine (20:3, Delta 8, 11, 14), Lysopc A C20:3 [extracellular]. Transport of 1-Dihomo-Linolenoylglycerophosphocholine (20:3, Delta 8, 11, 14), Lysopc A C20:3 (No2), encoded by ATP8B1.
- 2.1786e-06 prot_P98198 [extracellular] + pmet_PCHOLN203_HSABCt [cytosol] -> ADP [cytosol] + H+ [cytosol] + Pi [cytosol] + 1-Dihomo-Linolenoylglycerophosphocholine (20:3, Delta 8, 11, 14), Lysopc A C20:3 [extracellular]. Transport of 1-Dihomo-Linolenoylglycerophosphocholine (20:3, Delta 8, 11, 14), Lysopc A C20:3 (No3), encoded by ATP8B2.
- 9.4162e-05 prot_O95477 [extracellular] + pmet_PCHOLN203_HSABCt [cytosol] -> ADP [cytosol] + H+ [cytosol] + Pi [cytosol] + 1-Dihomo-Linolenoylglycerophosphocholine (20:3, Delta 8, 11, 14), Lysopc A C20:3 [extracellular]. Transport of 1-Dihomo-Linolenoylglycerophosphocholine (20:3, Delta 8, 11, 14), Lysopc A C20:3 (No4), encoded by ABCA1.
- 2.1786e-06 prot_O60312 [extracellular] + pmet_PCHOLN203_HSABCt [cytosol] -> ADP [cytosol] + H+ [cytosol] + Pi [cytosol] + 1-Dihomo-Linolenoylglycerophosphocholine (20:3, Delta 8, 11, 14), Lysopc A C20:3 [extracellular]. Transport of 1-Dihomo-Linolenoylglycerophosphocholine (20:3, Delta 8, 11, 14), Lysopc A C20:3 (No5), encoded by ATP10A.
- 1-Eicosatetraenoylglycerophosphocholine (Delta 8, 11, 14, 17), Sn1-Lpc (20:4) [extracellular] -> 1-Eicosatetraenoylglycerophosphocholine (Delta 8, 11, 14, 17), Sn1-Lpc (20:4) [cytosol]. Transport of 1-Eicosatetraenoylglycerophosphocholine (Delta 8, 11, 14, 17), Sn1-Lpc (20:4), Vescicular (EC 3.6.3.44, 3.6.3.1), no gene assigned.
- ATP + H2O + 1-Eicosatetraenoylglycerophosphocholine (Delta 8, 11, 14, 17), Sn1-Lpc (20:4) -> pmet_PCHOLN204_HSABCt in the cytosol. Transport of 1-Eicosatetraenoylglycerophosphocholine (Delta 8, 11, 14, 17), Sn1-Lpc (20:4) (arm), encoded by ABCB4 or ATP8B1 or ATP8B2 or ABCA1 or ATP10A.
- 9.4162e-05 prot_P21439 [extracellular] + pmet_PCHOLN204_HSABCt [cytosol] -> ADP [cytosol] + H+ [cytosol] + Pi [cytosol] + 1-Eicosatetraenoylglycerophosphocholine (Delta 8, 11, 14, 17), Sn1-Lpc (20:4) [extracellular]. Transport of 1-Eicosatetraenoylglycerophosphocholine (Delta 8, 11, 14, 17), Sn1-Lpc (20:4) (No1), encoded by ABCB4.
- 2.1786e-06 prot_O43520 [extracellular] + pmet_PCHOLN204_HSABCt [cytosol] -> ADP [cytosol] + H+ [cytosol] + Pi [cytosol] + 1-Eicosatetraenoylglycerophosphocholine (Delta 8, 11, 14, 17), Sn1-Lpc (20:4) [extracellular]. Transport of 1-Eicosatetraenoylglycerophosphocholine (Delta 8, 11, 14, 17), Sn1-Lpc (20:4) (No2), encoded by ATP8B1.
- 2.1786e-06 prot_P98198 [extracellular] + pmet_PCHOLN204_HSABCt [cytosol] -> ADP [cytosol] + H+ [cytosol] + Pi [cytosol] + 1-Eicosatetraenoylglycerophosphocholine (Delta 8, 11, 14, 17), Sn1-Lpc (20:4) [extracellular]. Transport of 1-Eicosatetraenoylglycerophosphocholine (Delta 8, 11, 14, 17), Sn1-Lpc (20:4) (No3), encoded by ATP8B2.
- 9.4162e-05 prot_O95477 [extracellular] + pmet_PCHOLN204_HSABCt [cytosol] -> ADP [cytosol] + H+ [cytosol] + Pi [cytosol] + 1-Eicosatetraenoylglycerophosphocholine (Delta 8, 11, 14, 17), Sn1-Lpc (20:4) [extracellular]. Transport of 1-Eicosatetraenoylglycerophosphocholine (Delta 8, 11, 14, 17), Sn1-Lpc (20:4) (No4), encoded by ABCA1.
- 2.1786e-06 prot_O60312 [extracellular] + pmet_PCHOLN204_HSABCt [cytosol] -> ADP [cytosol] + H+ [cytosol] + Pi [cytosol] + 1-Eicosatetraenoylglycerophosphocholine (Delta 8, 11, 14, 17), Sn1-Lpc (20:4) [extracellular]. Transport of 1-Eicosatetraenoylglycerophosphocholine (Delta 8, 11, 14, 17), Sn1-Lpc (20:4) (No5), encoded by ATP10A.
- 1-Eicosapentenoylglycerophosphocholine (Delta 5, 8, 11, 14, 17), Sn1-Lpc (20:5) [extracellular] -> 1-Eicosapentenoylglycerophosphocholine (Delta 5, 8, 11, 14, 17), Sn1-Lpc (20:5) [cytosol]. Transport of 1-Eicosapentenoylglycerophosphocholine (Delta 5, 8, 11, 14, 17), Sn1-Lpc (20:5), Vescicular (EC 3.6.3.44, 3.6.3.1), no gene assigned.
- ATP + H2O + 1-Eicosapentenoylglycerophosphocholine (Delta 5, 8, 11, 14, 17), Sn1-Lpc (20:5) -> pmet_PCHOLN205_HSABCt in the cytosol. Transport of 1-Eicosapentenoylglycerophosphocholine (Delta 5, 8, 11, 14, 17), Sn1-Lpc (20:5) (arm), encoded by ABCB4 or ATP8B1 or ATP8B2 or ABCA1 or ATP10A.
- 9.4162e-05 prot_P21439 [extracellular] + pmet_PCHOLN205_HSABCt [cytosol] -> ADP [cytosol] + H+ [cytosol] + Pi [cytosol] + 1-Eicosapentenoylglycerophosphocholine (Delta 5, 8, 11, 14, 17), Sn1-Lpc (20:5) [extracellular]. Transport of 1-Eicosapentenoylglycerophosphocholine (Delta 5, 8, 11, 14, 17), Sn1-Lpc (20:5) (No1), encoded by ABCB4.
- 2.1786e-06 prot_O43520 [extracellular] + pmet_PCHOLN205_HSABCt [cytosol] -> ADP [cytosol] + H+ [cytosol] + Pi [cytosol] + 1-Eicosapentenoylglycerophosphocholine (Delta 5, 8, 11, 14, 17), Sn1-Lpc (20:5) [extracellular]. Transport of 1-Eicosapentenoylglycerophosphocholine (Delta 5, 8, 11, 14, 17), Sn1-Lpc (20:5) (No2), encoded by ATP8B1.
- 2.1786e-06 prot_P98198 [extracellular] + pmet_PCHOLN205_HSABCt [cytosol] -> ADP [cytosol] + H+ [cytosol] + Pi [cytosol] + 1-Eicosapentenoylglycerophosphocholine (Delta 5, 8, 11, 14, 17), Sn1-Lpc (20:5) [extracellular]. Transport of 1-Eicosapentenoylglycerophosphocholine (Delta 5, 8, 11, 14, 17), Sn1-Lpc (20:5) (No3), encoded by ATP8B2.
- 9.4162e-05 prot_O95477 [extracellular] + pmet_PCHOLN205_HSABCt [cytosol] -> ADP [cytosol] + H+ [cytosol] + Pi [cytosol] + 1-Eicosapentenoylglycerophosphocholine (Delta 5, 8, 11, 14, 17), Sn1-Lpc (20:5) [extracellular]. Transport of 1-Eicosapentenoylglycerophosphocholine (Delta 5, 8, 11, 14, 17), Sn1-Lpc (20:5) (No4), encoded by ABCA1.
- 2.1786e-06 prot_O60312 [extracellular] + pmet_PCHOLN205_HSABCt [cytosol] -> ADP [cytosol] + H+ [cytosol] + Pi [cytosol] + 1-Eicosapentenoylglycerophosphocholine (Delta 5, 8, 11, 14, 17), Sn1-Lpc (20:5) [extracellular]. Transport of 1-Eicosapentenoylglycerophosphocholine (Delta 5, 8, 11, 14, 17), Sn1-Lpc (20:5) (No5), encoded by ATP10A.
- 1-Docosatetraenoylglycerophosphocholine (Delta 7, 10, 13, 16), Sn1-Lpc (22:4) [extracellular] -> 1-Docosatetraenoylglycerophosphocholine (Delta 7, 10, 13, 16), Sn1-Lpc (22:4) [cytosol]. Transport of 1-Docosatetraenoylglycerophosphocholine (Delta 7, 10, 13, 16), Sn1-Lpc (22:4), Vescicular (EC 3.6.3.44, 3.6.3.1), no gene assigned.
- ATP + H2O + 1-Docosatetraenoylglycerophosphocholine (Delta 7, 10, 13, 16), Sn1-Lpc (22:4) -> pmet_PCHOLN224_HSABCt in the cytosol. Transport of 1-Docosatetraenoylglycerophosphocholine (Delta 7, 10, 13, 16), Sn1-Lpc (22:4) (arm), encoded by ABCB4 or ATP8B1 or ATP8B2 or ABCA1 or ATP10A.
- 9.4162e-05 prot_P21439 [extracellular] + pmet_PCHOLN224_HSABCt [cytosol] -> ADP [cytosol] + H+ [cytosol] + Pi [cytosol] + 1-Docosatetraenoylglycerophosphocholine (Delta 7, 10, 13, 16), Sn1-Lpc (22:4) [extracellular]. Transport of 1-Docosatetraenoylglycerophosphocholine (Delta 7, 10, 13, 16), Sn1-Lpc (22:4) (No1), encoded by ABCB4.
- 2.1786e-06 prot_O43520 [extracellular] + pmet_PCHOLN224_HSABCt [cytosol] -> ADP [cytosol] + H+ [cytosol] + Pi [cytosol] + 1-Docosatetraenoylglycerophosphocholine (Delta 7, 10, 13, 16), Sn1-Lpc (22:4) [extracellular]. Transport of 1-Docosatetraenoylglycerophosphocholine (Delta 7, 10, 13, 16), Sn1-Lpc (22:4) (No2), encoded by ATP8B1.
- 2.1786e-06 prot_P98198 [extracellular] + pmet_PCHOLN224_HSABCt [cytosol] -> ADP [cytosol] + H+ [cytosol] + Pi [cytosol] + 1-Docosatetraenoylglycerophosphocholine (Delta 7, 10, 13, 16), Sn1-Lpc (22:4) [extracellular]. Transport of 1-Docosatetraenoylglycerophosphocholine (Delta 7, 10, 13, 16), Sn1-Lpc (22:4) (No3), encoded by ATP8B2.
- 9.4162e-05 prot_O95477 [extracellular] + pmet_PCHOLN224_HSABCt [cytosol] -> ADP [cytosol] + H+ [cytosol] + Pi [cytosol] + 1-Docosatetraenoylglycerophosphocholine (Delta 7, 10, 13, 16), Sn1-Lpc (22:4) [extracellular]. Transport of 1-Docosatetraenoylglycerophosphocholine (Delta 7, 10, 13, 16), Sn1-Lpc (22:4) (No4), encoded by ABCA1.